BF (cumbof/muODE): fatty acid salvage
Organism: an organism or community that the file does not name
33 reactions and 4 genes.

reaction | equation | compartment | EC | gene rule | PMID
Butanoate:CoA ligase (AMP-forming) | ATP + CoA + Butyrate → H+ + AMP + PPi + Butyryl-CoA | cytosol | 6.2.1.2, 6.2.1.3 | CR626927_1_305 or CR626927_1_3566 or CR626927_1_4193 or CR626927_1_453 | -
Palmitate:CoA ligase (AMP-forming) | ATP + CoA + Palmitate → H+ + AMP + PPi + Palmitoyl-CoA | cytosol | 6.2.1.2, 6.2.1.3 | CR626927_1_305 or CR626927_1_3566 or CR626927_1_4193 or CR626927_1_453 | -
FACOAL140(ISO) | ATP + CoA + fa1 → AMP + PPi + fa1coa | cytosol | 6.2.1.2, 6.2.1.3 | CR626927_1_305 or CR626927_1_3566 or CR626927_1_4193 or CR626927_1_453 | -
FACOAL150(anteiso) | ATP + CoA + fa4 → AMP + PPi + fa4coa | cytosol | 6.2.1.2, 6.2.1.3 | CR626927_1_305 or CR626927_1_3566 or CR626927_1_4193 or CR626927_1_453 | -
FACOAL150(ISO) | ATP + CoA + fa3 → AMP + PPi + fa3coa | cytosol | 6.2.1.2, 6.2.1.3 | CR626927_1_305 or CR626927_1_3566 or CR626927_1_4193 or CR626927_1_453 | -
FACOAL160(ISO) | ATP + CoA + fa6 → AMP + PPi + fa6coa | cytosol | 6.2.1.2, 6.2.1.3 | CR626927_1_305 or CR626927_1_3566 or CR626927_1_4193 or CR626927_1_453 | -
FACOAL170(anteiso) | ATP + CoA + fa12 → AMP + PPi + fa12coa | cytosol | 6.2.1.2, 6.2.1.3 | CR626927_1_305 or CR626927_1_3566 or CR626927_1_4193 or CR626927_1_453 | -
FACOAL170(ISO) | ATP + CoA + fa11 → AMP + PPi + fa11coa | cytosol | 6.2.1.2, 6.2.1.3 | CR626927_1_305 or CR626927_1_3566 or CR626927_1_4193 or CR626927_1_453 | -
acyl-coenzyme A ligase | ATP + CoA + Myristic acid → H+ + AMP + PPi + Myristoyl-CoA | cytosol | 6.2.1.2, 6.2.1.3 | CR626927_1_305 or CR626927_1_3566 or CR626927_1_4193 or CR626927_1_453 | -
fatty-acid-CoA ligase (decanoate transport via vectoral Co-A coupling) | ATP [cytosol] + CoA [cytosol] + H+ [extracellular space] + Decanoate [extracellular space] → 2 H+ [cytosol] + AMP [cytosol] + PPi [cytosol] + Decanoyl-CoA [cytosol] | several | 6.2.1.2, 6.2.1.3 | CR626927_1_305 or CR626927_1_3566 or CR626927_1_4193 or CR626927_1_453 | -
fatty-acid-CoA ligase (dodecanoate transport via vectoral Co-A coupling) | ATP [cytosol] + CoA [cytosol] + H+ [extracellular space] + ddca [extracellular space] → 2 H+ [cytosol] + AMP [cytosol] + PPi [cytosol] + Lauroyl-CoA [cytosol] | several | 6.2.1.2, 6.2.1.3 | CR626927_1_305 or CR626927_1_3566 or CR626927_1_4193 or CR626927_1_453 | -
fatty-acid-CoA ligase (tetradecanoate transport via vectoral Co-A coupling) | ATP [cytosol] + CoA [cytosol] + H+ [extracellular space] + Myristic acid [extracellular space] → 2 H+ [cytosol] + AMP [cytosol] + PPi [cytosol] + Myristoyl-CoA [cytosol] | several | 6.2.1.2, 6.2.1.3 | CR626927_1_305 or CR626927_1_3566 or CR626927_1_4193 or CR626927_1_453 | -
fatty-acid-CoA ligase (tetradecenoate transport via vectoral Co-A coupling) | ATP [cytosol] + CoA [cytosol] + H+ [extracellular space] + tetradecenoate [extracellular space] → H+ [cytosol] + AMP [cytosol] + PPi [cytosol] + Tetradecenoyl-CoA [cytosol] | several | 6.2.1.2, 6.2.1.3 | CR626927_1_305 or CR626927_1_3566 or CR626927_1_4193 or CR626927_1_453 | -
fatty-acid-CoA ligase (hexadecanoate transport via vectoral Co-A coupling) | ATP [cytosol] + CoA [cytosol] + H+ [extracellular space] + Palmitate [extracellular space] → 2 H+ [cytosol] + AMP [cytosol] + PPi [cytosol] + Palmitoyl-CoA [cytosol] | several | 6.2.1.2, 6.2.1.3 | CR626927_1_305 or CR626927_1_3566 or CR626927_1_4193 or CR626927_1_453 | -
fatty-acid-CoA ligase (hexadecenoate transport via vectoral Co-A coupling) | ATP [cytosol] + CoA [cytosol] + H+ [extracellular space] + hexadecenoate [extracellular space] → H+ [cytosol] + AMP [cytosol] + PPi [cytosol] + Hexadecenoyl-CoA [cytosol] | several | 6.2.1.2, 6.2.1.3 | CR626927_1_305 or CR626927_1_3566 or CR626927_1_4193 or CR626927_1_453 | -
fatty-acid-CoA ligase (octadecanoate transport via vectoral Co-A coupling) | ATP [cytosol] + CoA [cytosol] + H+ [extracellular space] + ocdca [extracellular space] → 2 H+ [cytosol] + AMP [cytosol] + PPi [cytosol] + strcoa [cytosol] | several | 6.2.1.2, 6.2.1.3 | CR626927_1_305 or CR626927_1_3566 or CR626927_1_4193 or CR626927_1_453 | -
fatty-acid-CoA ligase (octadecenoate transport via vectoral Co-A coupling) | ATP [cytosol] + CoA [cytosol] + H+ [extracellular space] + octadecenoate [extracellular space] → H+ [cytosol] + AMP [cytosol] + PPi [cytosol] + Octadecenoyl-CoA [cytosol] | several | 6.2.1.2, 6.2.1.3 | CR626927_1_305 or CR626927_1_3566 or CR626927_1_4193 or CR626927_1_453 | -
fatty-acid-CoA ligase (hexanoate transport via vectoral Co-A coupling) | ATP [cytosol] + CoA [cytosol] + H+ [extracellular space] + Hexanoate [extracellular space] → 2 H+ [cytosol] + AMP [cytosol] + PPi [cytosol] + Hexanoyl-CoA [cytosol] | several | 6.2.1.2, 6.2.1.3 | CR626927_1_305 or CR626927_1_3566 or CR626927_1_4193 or CR626927_1_453 | -
fatty-acid-CoA ligase (octanoate transport via vectoral Co-A coupling) | ATP [cytosol] + CoA [cytosol] + H+ [extracellular space] + octanoate [extracellular space] → 2 H+ [cytosol] + AMP [cytosol] + PPi [cytosol] + Octanoyl-CoA [cytosol] | several | 6.2.1.2, 6.2.1.3 | CR626927_1_305 or CR626927_1_3566 or CR626927_1_4193 or CR626927_1_453 | -
octanoyl-CoA ligase | ATP + CoA + octanoate → H+ + AMP + PPi + Octanoyl-CoA | cytosol | 6.2.1.2, 6.2.1.3 | CR626927_1_305 or CR626927_1_3566 or CR626927_1_4193 or CR626927_1_453 | -
fatty-acid--CoA ligase (octadecynoate) | ATP + CoA + octadecynoate → AMP + PPi + Octadecynoyl-CoA | cytosol | 6.2.1.2, 6.2.1.3 | CR626927_1_305 or CR626927_1_3566 or CR626927_1_4193 or CR626927_1_453 | -
acyl-coenzyme A ligase | ATP + CoA + ocdca → H+ + AMP + PPi + strcoa | cytosol | 6.2.1.2, 6.2.1.3 | CR626927_1_305 or CR626927_1_3566 or CR626927_1_4193 or CR626927_1_453 | -
acyl-coenzyme A ligase | ATP + CoA + ddca → H+ + AMP + PPi + Lauroyl-CoA | cytosol | 6.2.1.2, 6.2.1.3 | CR626927_1_305 or CR626927_1_3566 or CR626927_1_4193 or CR626927_1_453 | -
fatty-acid--CoA ligase (decanoate), peroxisomal | ATP + CoA + Decanoate → H+ + AMP + PPi + Decanoyl-CoA | cytosol | 6.2.1.2, 6.2.1.3 | CR626927_1_305 or CR626927_1_3566 or CR626927_1_4193 or CR626927_1_453 | -
fatty-acid--CoA ligase (Iso-C16:1) | ATP + CoA + Fatty acid (Iso-C16:1) ⇌ H+ + AMP + PPi + Iso-C16:1 CoA | cytosol | 6.2.1.2, 6.2.1.3 | CR626927_1_305 or CR626927_1_3566 or CR626927_1_4193 or CR626927_1_453 | -
fatty-acid--CoA ligase (anteiso-C17:1) | ATP + CoA + Fatty acid (Anteiso-C17:1) ⇌ H+ + AMP + PPi + Anteiso-C17:1 CoA | cytosol | 6.2.1.2, 6.2.1.3 | CR626927_1_305 or CR626927_1_3566 or CR626927_1_4193 or CR626927_1_453 | -
fatty-acid--CoA ligase (Iso-C17:1) | ATP + CoA + Fatty acid (Iso-C17:1) ⇌ H+ + AMP + PPi + Iso-C17:1 CoA | cytosol | 6.2.1.2, 6.2.1.3 | CR626927_1_305 or CR626927_1_3566 or CR626927_1_4193 or CR626927_1_453 | -
fatty-acid--CoA ligase (Iso-C14:0) | ATP + CoA + fa1 → AMP + PPi + Iso-C14:0 CoA | cytosol | 6.2.1.2, 6.2.1.3 | CR626927_1_305 or CR626927_1_3566 or CR626927_1_4193 or CR626927_1_453 | -
fatty-acid--CoA ligase (anteiso-C15:0) | ATP + CoA + fa4 → AMP + PPi + Anteiso-C15:0 CoA | cytosol | 6.2.1.2, 6.2.1.3 | CR626927_1_305 or CR626927_1_3566 or CR626927_1_4193 or CR626927_1_453 | -
fatty-acid--CoA ligase (Iso-C15:0) | ATP + CoA + fa3 → AMP + PPi + Iso-C15:0 CoA | cytosol | 6.2.1.2, 6.2.1.3 | CR626927_1_305 or CR626927_1_3566 or CR626927_1_4193 or CR626927_1_453 | -
fatty-acid--CoA ligase (Iso-C16:0) | ATP + CoA + fa6 → AMP + PPi + Iso-C16:0 CoA | cytosol | 6.2.1.2, 6.2.1.3 | CR626927_1_305 or CR626927_1_3566 or CR626927_1_4193 or CR626927_1_453 | -
fatty-acid--CoA ligase (Iso-C17:0) | ATP + CoA + fa11 → AMP + PPi + Iso-C17:0 CoA | cytosol | 6.2.1.2, 6.2.1.3 | CR626927_1_305 or CR626927_1_3566 or CR626927_1_4193 or CR626927_1_453 | -
acyl coa transferase (c18:1(c9)) | ATP + CoA + Oleate → H+ + AMP + PPi + cis-octadec-9-enoyl-coa | cytosol | 6.2.1.2, 6.2.1.3 | CR626927_1_305 or CR626927_1_3566 or CR626927_1_4193 or CR626927_1_453 | -

Genes: CR626927_1_305, CR626927_1_3566, CR626927_1_4193, CR626927_1_453